Limonene and pinene degradation in Mycobacterium tuberculosis CDC1551
Subsystem of Path2Models BMID000000141283, a genome-scale metabolic model of Mycobacterium tuberculosis CDC1551. It holds 18 reactions and 48 genes.
The model assigns no subsystems; reactions are grouped by the KEGG pathway of their KEGG reaction, so a group may be only a fragment of its pathway. Arrows are two-way because the pipeline did not curate directions.

reaction | equation | compartment | EC | gene rule | PMID
MNXR60106_i: alpha-Pinene dehydrogenase | H2O + Myrtenol + an oxidized electron acceptor <=> AH2 + dioxygen + alpha-pinene | intracellular | 1.14.-.- | MT0144 or MT0342 or MT0594 or MT0790 or MT0802 or MT1295 or MT1439 or MT1706 or MT1827 or MT1834 or MT1929 or MT2328 or MT2330 or MT2336 or MT3145 or MT3203 or MT3787 | -
MNXR60109_i: alpha-Pinene monooxygenase | H2O + pinocarveol <=> 2 H(+) + dioxygen + alpha-pinene + 2 e(-) | intracellular | 1.14.-.- | MT0144 or MT0342 or MT0594 or MT0790 or MT0802 or MT1295 or MT1439 or MT1706 or MT1827 or MT1834 or MT1929 or MT2328 or MT2330 or MT2336 or MT3145 or MT3203 or MT3787 | -
MNXR16605_i: alpha-Pinene monooxygenase | H2O + alpha-pinene oxide + NAD(+) <=> H(+) + NADH(2-) + dioxygen + alpha-pinene | intracellular | 1.14.13.- | MT0916 | -
MNXR16598_i: limonene 1,2-monooxygenase | H2O + (4R)-limonene 1beta,2beta-epoxide + NAD(+) <=> H(+) + NADH(2-) + dioxygen + (4R)-limonene | intracellular | 1.14.13.107 | MT3720 | -
MNXR18846_i: limonene,NADPH:oxygen oxidoreductase | H2O + (4R)-limonene 1beta,2beta-epoxide + NADP(+) <=> H(+) + dioxygen + NADPH + (4R)-limonene | intracellular | 1.14.13.107 | MT3720 | -
MNXR18840_i: (S)-limonene,NADH:oxygen oxidoreductase | H2O + a (4S)-1,2-epoxymenth-8-ene + NAD(+) <=> H(+) + NADH(2-) + dioxygen + (4S)-limonene | intracellular | 1.14.13.107 | MT3720 | -
MNXR18842_i: (S)-limonene,NADPH:oxygen oxidoreductase | H2O + NADP(+) + a (4S)-1,2-epoxymenth-8-ene <=> H(+) + dioxygen + NADPH + (4S)-limonene | intracellular | 1.14.13.107 | MT3720 | -
MNXR4546_i: Aldehyde:NAD+ oxidoreductase | H2O + perillyl aldehyde + NAD(+) <=> 2 H(+) + NADH(2-) + perillate | intracellular | 1.2.1.3 | MT0155 or MT0233 or MT0474 or MT0792 or MT3392 | -
MNXR60100_i: perillic acid:CoA ligase (ADP-forming) | H2O + ADP + phosphate + Perillyl-CoA <=> CoA + perillate + ATP | intracellular | 6.2.1.- | MT1600 or MT3615_2 | -
MNXR60101_i: perillic acid:CoA ligase (AMP-forming) | diphosphate(3-) + AMP + H2O + Perillyl-CoA <=> CoA + perillate + ATP | intracellular | 6.2.1.- | MT1600 or MT3615_2 | -
MNXR4971_i: trans-2-Methyl-5-isopropylhexa-2,5-dienoyl-CoA hydro-lyase | 3-Hydroxy-2,6-dimethyl-5-methylene-heptanoyl-CoA <=> trans-2-Methyl-5-isopropylhexa-2,5-dienoyl-CoA + H2O | intracellular | 4.2.1.17 | MT0232 or MT0472 or MT0660 or MT0702 or MT0704 or MT0883 or MT0928 or MT0999_1 or MT1100 or MT1101 or MT1174 or MT1175 or MT1518 or MT1985 or MT2560 or MT2753 or MT2897 or MT3124 or MT3617 or MT3654 or MT3883 | -
MNXR60113_i: trans-2-Methyl-5-isopropylhexa-2,5-dienoate-CoA ligase | diphosphate(3-) + trans-2-Methyl-5-isopropylhexa-2,5-dienoyl-CoA + AMP <=> CoA + ATP + trans-2-Methyl-5-isopropylhexa-2,5-dienoic acid | intracellular | 6.2.1.- | MT1600 or MT3615_2 | -
MNXR1023_i: cis-2-Methyl-5-isopropylhexa-2,5-dienoyl-CoA hydro-lyase | 3-Hydroxy-2,6-dimethyl-5-methylene-heptanoyl-CoA <=> cis-2-Methyl-5-isopropylhexa-2,5-dienoyl-CoA + H2O | intracellular | 4.2.1.17 | MT0232 or MT0472 or MT0660 or MT0702 or MT0704 or MT0883 or MT0928 or MT0999_1 or MT1100 or MT1101 or MT1174 or MT1175 or MT1518 or MT1985 or MT2560 or MT2753 or MT2897 or MT3124 or MT3617 or MT3654 or MT3883 | -
MNXR60112_i: cis-2-Methyl-5-isopropylhexa-2,5-dienoate-CoA ligase | cis-2-Methyl-5-isopropylhexa-2,5-dienoyl-CoA + diphosphate(3-) + AMP <=> CoA + ATP + cis-2-Methyl-5-isopropylhexa-2,5-dienoic acid | intracellular | 6.2.1.- | MT1600 or MT3615_2 | -
MNXR60115_i: 2,6-Dimethyl-5-methylene-3-oxo-heptanoyl-CoA C-acetyltransferase | CoA + 2,6-Dimethyl-5-methylene-3-oxo-heptanoyl-CoA <=> propionyl-CoA(4-) + 3-Isopropylbut-3-enoyl-CoA | intracellular | 2.3.1.- | MT3312 | -
MNXR42165_i: R06397 | (3S)-3-isopropenyl-6-oxoheptanoate <=> (3S)-3-Isopropenyl-6-oxoheptanoyl-CoA | intracellular | 6.2.1.- | MT1600 or MT3615_2 | -
MNXR60105_i: (3R)-3-isopropenyl-6-oxoheptanoate:CoA ligase (ADP-forming) | H2O + ADP + phosphate + (3R)-3-Isopropenyl-6-oxoheptanoyl-CoA <=> CoA + ATP + (3R)-3-isopropenyl-6-oxoheptanoate | intracellular | 6.2.1.- | MT1600 or MT3615_2 | -
MNXR60168_i: (3R)-3-isopropenyl-6-oxoheptanoate:CoA ligase (AMP-forming) | diphosphate(3-) + AMP + H2O + (3R)-3-Isopropenyl-6-oxoheptanoyl-CoA <=> CoA + ATP + (3R)-3-isopropenyl-6-oxoheptanoate | intracellular | 6.2.1.- | MT1600 or MT3615_2 | -

Genes: MT0144, MT0342, MT0594, MT0790, MT0802, MT1295, MT1439, MT1706, MT1827, MT1834, MT1929, MT2328, MT2330, MT2336, MT3145, MT3203, MT3787, MT0916, MT3720, MT0155, MT0233, MT0474, MT0792, MT3392, MT1600, MT3615_2, MT0232, MT0472, MT0660, MT0702, MT0704, MT0883, MT0928, MT0999_1, MT1100, MT1101, MT1174, MT1175, MT1518, MT1985, MT2560, MT2753, MT2897, MT3124, MT3617, MT3654, MT3883, MT3312